Folate biosynthesis in Chlamydia trachomatis serovar E (strain Sweden2)
Subsystem of Path2Models BMID000000142544, a genome-scale metabolic model of Chlamydia trachomatis serovar E (strain Sweden2). It holds 13 reactions and 6 genes.
The model assigns no subsystems; reactions are grouped by the KEGG pathway of their KEGG reaction, so a group may be only a fragment of its pathway. Arrows are two-way because the pipeline did not curate directions.

- H(+) + NADH(2-) + folate <=> dihydrofolate(2-) + NAD(+) in the intracellular. dihydrofolate:NAD+ oxidoreductase (EC 1.5.1.3), encoded by SW2_6231. KEGG R02235.
- H(+) + NADH(2-) + dihydrofolate(2-) <=> (6S)-5,6,7,8-tetrahydrofolate + NAD(+) in the intracellular. 5,6,7,8-tetrahydrofolate:NAD+ oxidoreductase (EC 1.5.1.3), encoded by SW2_6231. KEGG R00936.
- 2 H(+) + 2 NADH(2-) + folate <=> (6S)-5,6,7,8-tetrahydrofolate + 2 NAD(+) in the intracellular. 5,6,7,8-tetrahydrofolate:NAD+ oxidoreductase (EC 1.5.1.3), encoded by SW2_6231. KEGG R00937.
- H(+) + dihydrofolate(2-) + NADPH <=> NADP(+) + (6S)-5,6,7,8-tetrahydrofolate in the intracellular. 5,6,7,8-tetrahydrofolate:NADP+ oxidoreductase (EC 1.5.1.3), encoded by SW2_6231 or MetaCyc_GJU4_645_MONOMER. KEGG R00939.
- H(+) + NADPH + folate <=> dihydrofolate(2-) + NADP(+) in the intracellular. dihydrofolate:NADP+ oxidoreductase (EC 1.5.1.3), encoded by SW2_6231. KEGG R02236.
- H(+) + dihydrofolate(2-) + ADP + phosphate <=> ATP + L-glutamate + 7,8-dihydropteroate in the intracellular. 7,8-dihydropteroate:L-glutamate ligase (ADP-forming) (EC 6.3.2.12, 6.3.2.17), no gene assigned. KEGG R02237.
- 2-Amino-4-hydroxy-6-hydroxymethyl-7,8-dihydropteridine diphosphate + 4-aminobenzoate <=> diphosphate(3-) + 7,8-dihydropteroate in the intracellular. 2-amino-4-hydroxy-6-hydroxymethyl-7,8-dihydropteridine-diphosphate:4-aminobenzoate 2-amino-4-hydroxydihydropteridine-6-methenyltransferase (EC 2.5.1.15), encoded by SW2_6241. KEGG R03067.
- H2O + 7,8-dihydropteroate <=> 4-aminobenzoate + 2-amino-6-(hydroxymethyl)-7,8-dihydropteridin-4-ol in the intracellular. 2-amino-4-hydroxy-6-hydroxymethyl-7,8-dihydropteridine:4-aminobenzoate 2-amino-4-hydroxydihydropteridine-6-methenyltransferase (EC 2.5.1.15), encoded by SW2_6241. KEGG R03066.
- H(+) + 2-Amino-4-hydroxy-6-hydroxymethyl-7,8-dihydropteridine diphosphate + AMP <=> ATP + 2-amino-6-(hydroxymethyl)-7,8-dihydropteridin-4-ol in the intracellular. ATP:2-amino-4-hydroxy-6-hydroxymethyl-7,8-dihydropteridine 6'-pyrophosphotransferase (EC 2.7.6.3), encoded by SW2_6241 or MetaCyc_GJU4_646_MONOMER. KEGG R03503.
- 7,8-dihydroneopterin <=> glycolaldehyde + 2-amino-6-(hydroxymethyl)-7,8-dihydropteridin-4-ol in the intracellular. 2-amino-4-hydroxy-6-(D-erythro-1,2,3-trihydroxypropyl)-7,8-dihydropteridine glycolaldehyde-lyase (EC 4.1.2.25), encoded by SW2_6251 or MetaCyc_GJU4_647_MONOMER. KEGG R03504.
- H2O + 7,8-dihydroneopterin 3'-triphosphate(4-) <=> H(+) + diphosphate(3-) + 7,8-dihydroneopterin 3'-phosphate(2-) in the intracellular. R04638 (EC 3.6.1.-, 3.6.1.n4), no gene assigned. KEGG R04638.
- phosphate + 7,8-dihydroneopterin <=> 7,8-dihydroneopterin 3'-phosphate(2-) + H2O in the intracellular. R04621 (EC 3.6.1.-), no gene assigned. KEGG R04621.
- 2 H(+) + 2 NADPH + folate <=> 2 NADP(+) + (6S)-5,6,7,8-tetrahydrofolate in the intracellular. 5,6,7,8-tetrahydrofolate:NADP+ oxidoreductase (EC 1.5.1.3), encoded by SW2_6231. KEGG R00940.